One subsystem of 169435.91 (emmamglass/ProbioticsAndWomensHealth), a genome-scale metabolic model of Anaerotruncus colihominis: 5 reactions and 8 genes.
The model file names no subsystems; reactions are grouped by the subsystem or pathway that their identifiers have in BiGG, VMH, KEGG or MetaCyc, so a group may be only a fragment of its pathway.
The model names genes by KEGG entries, such as req:REQ_42200. These are probably homologs, not this organism's own genes.

- Glyceride + H2O <=> Carboxylic acid + H+ + Glycerol in the cytosol. Monoacylglycerol Acylhydrolase (EC 3.1.1.23, 3.1.1.79), encoded by req:REQ_42200.
- ATP + Glycerol <=> Glycerol-3-phosphate + ADP + H+ in the cytosol. ATP:glycerol 3-phosphotransferase (EC 2.7.1.30), encoded by ibu:IB211_02376 or loki:Lokiarch_47540 or pnp:IJ22_00460.
- NAD + Glycerol <=> NADH + H+ + Glycerone in the cytosol. Glycerol:Nad+ 2-Oxidoreductase (EC 1.1.1.6), encoded by cbol:CGC65_07895.
- Diglucosyl-diacylglycerol + Phosphatidylglycerol <=> Glycerophosphoglycoglycerolipid + 1,2-Diacyl-sn-glycerol in the cytosol. Phosphatidylglycerol:Membrane-Derived-Oligosaccharide-D-Glucose Glycerophosphotransferase (EC 2.7.8.20), encoded by play:DNR44_016455.
- 1,2-Diacyl-sn-glycerol + ATP <=> ADP + H+ + 1,2-diacyl-sn-glycerol 3-phosphate in the cytosol. ATP:1,2-diacylglycerol 3-phosphotransferase (EC 2.7.1.107), encoded by blau:DQQ01_03955 or ccel:CCDG5_1690.

Subsystem: Glycerolipid metabolism